De Novo Triacylglycerol Biosynthesis TG(18:2(9Z,12Z)/24:1(15Z)/20:3(8Z,11Z,14Z)) (SMP0033298, PW034200)

Organism: Homo sapiens
Category: Metabolite Pathway / Metabolic

Description:
A triglyceride (TG, triacylglycerol, TAG, or triacylglyceride) is an ester derived from glycerol and three fatty acids. Triglycerides are the main constituents of body fat in humans and other animals, as well as vegetable fat. They are also present in the blood to enable the bidirectional transference of adipose fat and blood glucose from the liver, and are a major component of human skin oils. (Wikipedia) De novo biosynthesis of triglycerides is also known as the phosphatidic acid pathway, and it is mainly associated with the liver and adipose tissue. All membrane-localized enzymes are coloured dark green in the image. First, dihydroxyacetone phosphate (or glycerone phosphate) from glycolysis is used by the cytosolic enzyme glycerol-3-phosphate dehydrogenase [NAD(+)] to synthesize sn-glycerol 3-phosphate. Second, the mitochondrial outer membrane enzyme glycerol-3-phosphate acyltransferase esterifies an acyl-group to the sn-1 position of sn-glycerol 3-phosphate to form 1-acyl-sn-glycerol 3-phosphate (lysophosphatidic acid or LPA). The next three steps are localized to the endoplasmic reticulum membrane. The enzyme 1-acyl-sn-glycerol-3-phosphate acyltransferase converts LPA into phosphatidic acid (1,2-diacyl-sn-glycerol 3-phosphate) by esterifying an acyl-group to the sn-2 position of the glycerol backbone. Next, magnesium-dependent phosphatidate phosphatase catalyzes the conversion of phosphatidic acid into diacylglycerol. Last, the enzyme diacylglycerol O-acyltransferase synthesizes triacylglycerol from diacylglycerol and a fatty acyl-CoA.

Reactions and transport:
1. NADH + Dihydroxyacetone phosphate + Hydrogen Ion => NAD + Glycerol 3-phosphate; enzyme: Glycerol-3-phosphate dehydrogenase [NAD(+)], cytoplasmic (GPD1)
2. Linoleoyl-CoA + Glycerol 3-phosphate => Coenzyme A + LPA(18:2(9Z,12Z)/0:0); enzyme: Glycerol-3-phosphate acyltransferase 1, mitochondrial (GPAM)
3. Nervonoyl-CoA + LPA(18:2(9Z,12Z)/0:0) => Coenzyme A + PA(18:2(9Z,12Z)/24:1(15Z)); enzyme: 1-acyl-sn-glycerol-3-phosphate acyltransferase alpha (AGPAT1)
4. Water + PA(18:2(9Z,12Z)/24:1(15Z)) => DG(18:2(9Z,12Z)/24:1(15Z)/0:0) + Phosphate; enzyme: Phosphatidate phosphatase LPIN1 (LPIN1)
5. Dihomo-gamma-Linolenoyl-CoA + DG(18:2(9Z,12Z)/24:1(15Z)/0:0) => TG(18:2(9Z,12Z)/24:1(15Z)/20:3(8Z,11Z,14Z)) + Coenzyme A; enzyme: Diacylglycerol O-acyltransferase 1 (DGAT1)

Linked pathways:
Glycolysis via Dihydroxyacetone phosphate

Proteins:
Glycerol-3-phosphate acyltransferase 1, mitochondrial (GPAM, Q9HCL2); Glycerol-3-phosphate dehydrogenase [NAD(+)], cytoplasmic (GPD1, P21695); 1-acyl-sn-glycerol-3-phosphate acyltransferase alpha (AGPAT1, Q99943); Diacylglycerol O-acyltransferase 1 (DGAT1, O75907); Phosphatidate phosphatase LPIN1 (LPIN1, Q14693)

Metabolites:
Coenzyme A; DG(18:2(9Z,12Z)/24:1(15Z)/0:0); Dihomo-gamma-Linolenoyl-CoA; Dihydroxyacetone phosphate; Glycerol 3-phosphate; Hydrogen Ion; LPA(18:2(9Z,12Z)/0:0); Linoleoyl-CoA; NAD; NADH; Nervonoyl-CoA; PA(18:2(9Z,12Z)/24:1(15Z)); Phosphate; TG(18:2(9Z,12Z)/24:1(15Z)/20:3(8Z,11Z,14Z)); Water

References:
PMID 18238778, PMID 21873652, PMID 16214399, PMID 8944226, PMID 24549054, PMID 7772607, PMID 14702039, PMID 17974005